One subsystem of SRR9274619.asm1 (Gibbons-Lab/2021_microbiome_course_data), a genome-scale metabolic model of an organism or community that the file does not name: 45 reactions and 28 genes.
The model file names no subsystems; reactions are grouped by the subsystem or pathway that their identifiers have in BiGG, VMH, KEGG or MetaCyc, so a group may be only a fragment of its pathway.

1. L arabinitol transport via passive diffusion
   L Arabinitol [extracellular space] ⇌ L Arabinitol [cytosol]

2. 4 aminobutyrate reversible transport in via proton symport
   4-Aminobutanoate [extracellular space] + H+ [extracellular space] → 4-Aminobutanoate [cytosol] + H+ [cytosol]
   Genes: k141_7_31

3. Acetaldehyde reversible transport
   Acetaldehyde [extracellular space] ⇌ Acetaldehyde [cytosol]
   Genes: none (spontaneous)

4. N-acetyl-D-mannosamine transport via PTS
   N-Acetyl-D-mannosamine [extracellular space] + Phosphoenolpyruvate [cytosol] → N-Acetyl-D-mannosamine 6-phosphate [cytosol] + Pyruvate [cytosol]
   Genes: k141_15_16

5. N-acetylneuraminate proton symport
   N-Acetylneuraminate [extracellular space] + H+ [extracellular space] → N-Acetylneuraminate [cytosol] + H+ [cytosol]
   Genes: k141_24_3

6. 2 oxoglutarate reversible transport via symport
   2-Oxoglutarate [extracellular space] + H+ [extracellular space] → 2-Oxoglutarate [cytosol] + H+ [cytosol]
   Genes: k141_14_72 or k141_19_71

7. L alanine reversible transport via proton symport
   L-Alanine [extracellular space] + H+ [extracellular space] → L-Alanine [cytosol] + H+ [cytosol]
   Genes: k141_14_61

8. Alanine-Sodium symporter
   L-Alanine [extracellular space] + Sodium [extracellular space] → L-Alanine [cytosol] + Sodium [cytosol]
   Genes: k141_14_61 or k141_19_90 or k141_26_184

9. L arganine reversible transport via proton symport
   L-Arginine [extracellular space] + H+ [extracellular space] → L-Arginine [cytosol] + H+ [cytosol]
   Genes: k141_26_184 or k141_7_31

10. ARGtiDF
   L-Arginine [extracellular space] ⇌ L-Arginine [cytosol]
   Genes: k141_19_90 or k141_26_184

11. Benzoate transport (diffusion)
   Benzoate [extracellular space] ⇌ Benzoate [cytosol]
   Genes: none (spontaneous)

12. CO2 transporter via diffusion
   CO2 [extracellular space] ⇌ CO2 [cytosol]
   Genes: none (spontaneous)

13. Deoxycytidine transport in via proton symport
   Deoxycytidine [extracellular space] + H+ [extracellular space] → Deoxycytidine [cytosol] + H+ [cytosol]

14. Deoxyribose transport via ABC system
   ATP [cytosol] + Deoxyribose [extracellular space] + H2O [cytosol] → ADP [cytosol] + Deoxyribose [cytosol] + H+ [cytosol] + Phosphate [cytosol]
   Genes: k141_26_83 and k141_26_85 and k141_26_86

15. Ethanolamine transport via diffusion  extracellular
   Ethanolamine [extracellular space] ⇌ Ethanolamine [cytosol]

16. Iron  II  transport
   Fe2+ [extracellular space] → Fe2+ [cytosol]
   Genes: k141_26_53 or k141_6_8

17. Glycoaldehydye reversible transport
   Glycolaldehyde [extracellular space] ⇌ Glycolaldehyde [cytosol]

18. Glyceraldehyde facilitated diffusion
   D-Glyceraldehyde [extracellular space] ⇌ D-Glyceraldehyde [cytosol]
   Genes: k141_7_78

19. Glycolate transport via diffusion
   Glycolate [extracellular space] ⇌ Glycolate [cytosol]

20. Glycerol transport via channel
   Glycerol [cytosol] ⇌ Glycerol [extracellular space]
   Genes: k141_7_78

21. Glycine reversible transport via proton symport
   Glycine [extracellular space] + H+ [extracellular space] → Glycine [cytosol] + H+ [cytosol]
   Genes: k141_14_61 or k141_14_68

22. Guanine reversible transport via proton symport
   Guanine [extracellular space] + H+ [extracellular space] → Guanine [cytosol] + H+ [cytosol]
   Genes: k141_19_104

23. H2O transport via diffusion
   H2O [extracellular space] ⇌ H2O [cytosol]
   Genes: k141_7_78 (can also be spontaneous)

24. Hypoxanthine reversible transport via proton symport
   H+ [extracellular space] + Hypoxanthine [extracellular space] → H+ [cytosol] + Hypoxanthine [cytosol]
   Genes: k141_19_104

25. Potassium reversible transport  via proton symport
   H+ [extracellular space] + Potassium [extracellular space] → H+ [cytosol] + Potassium [cytosol]
   Genes: k141_28_13 or k141_28_14

26. L lysine reversible transport via proton symport
   H+ [extracellular space] + L-Lysine [extracellular space] → H+ [cytosol] + L-Lysine [cytosol]
   Genes: k141_7_31

27. LYStiDF
   L-Lysine [extracellular space] ⇌ L-Lysine [cytosol]
   Genes: k141_19_90 or k141_26_184 or k141_7_31

28. Maltotetraose transport via ABC system, EC 3.6.3
   ATP [cytosol] + H2O [cytosol] + Maltotetraose [extracellular space] → ADP [cytosol] + H+ [cytosol] + Maltotetraose [cytosol] + Phosphate [cytosol]
   Genes: k141_22_15 and k141_22_16

29. Maltose transport in via proton symport
   H+ [extracellular space] + Maltose [extracellular space] → H+ [cytosol] + Maltose [cytosol]
   Genes: k141_24_3

30. D mannose transport in via proton symport
   H+ [extracellular space] + D-Mannose [extracellular space] → H+ [cytosol] + D-Mannose [cytosol]
   Genes: k141_20_212 or k141_22_41 or k141_24_3

31. Sodium proton antiporter  HNA is 11
   H+ [extracellular space] + Sodium [cytosol] → H+ [cytosol] + Sodium [extracellular space]
   Genes: k141_14_66 or k141_24_45 or k141_26_78

32. Ammonia reversible transport
   Ammonium [extracellular space] ⇌ Ammonium [cytosol]
   Genes: k141_14_33

33. Octadecenoate  n C181  transport in via uniport
   Octadecenoate (n-C18:1) [extracellular space] ⇌ Octadecenoate (n-C18:1) [cytosol]

34. Phenylacetaldehyde transport  extracellular
   Phenylacetaldehyde [cytosol] ⇌ Phenylacetaldehyde [extracellular space]

35. Heme transport
   Protoheme [extracellular space] ⇌ Protoheme [cytosol]

36. L proline reversible transport via proton symport
   H+ [extracellular space] + L-Proline [extracellular space] → H+ [cytosol] + L-Proline [cytosol]
   Genes: k141_14_129 or k141_14_68

37. Na+/Proline-L symporter
   Sodium [extracellular space] + L-Proline [extracellular space] → Sodium [cytosol] + L-Proline [cytosol]
   Genes: k141_14_129

38. Spermidine transport in via proton antiport
   H+ [extracellular space] + Spermidine [cytosol] → H+ [cytosol] + Spermidine [extracellular space]

39. Sucrose transport in via proton symport
   H+ [extracellular space] + Sucrose [extracellular space] → H+ [cytosol] + Sucrose [cytosol]
   Genes: k141_24_3

40. Uracil transport via facilated diffusion
   Uracil [extracellular space] ⇌ Uracil [cytosol]
   Genes: k141_26_35

41. Urea transport via facilitate diffusion
   Urea [extracellular space] ⇌ Urea [cytosol]
   Genes: k141_7_78

42. D xylose reversible transport
   D-Xylose [extracellular space] ⇌ D-Xylose [cytosol]
   Genes: k141_20_212

43. Ornithine transport via diffusion
   Ornithine [extracellular space] ⇌ Ornithine [cytosol]
   Genes: k141_19_90 or k141_26_184

44. Putrescine/ornithine antiporter
   Ornithine [cytosol] + Putrescine [extracellular space] ⇌ Ornithine [extracellular space] + Putrescine [cytosol]
   Genes: k141_19_90

45. Orntithine reversible transport in via proton symport
   H+ [extracellular space] + Ornithine [extracellular space] → H+ [cytosol] + Ornithine [cytosol]
   Genes: k141_7_31

Subsystem: Transport, extracellular